Inorganic Ion Transport and Metabolism in an organism or community that the file does not name
Subsystem of model_exact_candidate (BT287/gem_fork), a genome-scale metabolic model of an organism or community that the file does not name. It holds 11 reactions and 12 genes.

- Cadmium [cytosol] + H+ [extracellular space] => Cadmium [extracellular space] + H+ [cytosol]. Cadmium (Cd+2) transport out via proton antiport, encoded by ogc_3013 or ogc_7145.
- ATP [cytosol] + Co2+ [cytosol] + H2O [cytosol] => ADP [cytosol] + Co2+ [extracellular space] + H+ [cytosol] + Phosphate [cytosol]. Cobalt (Co+2) ABC transporter, encoded by ogc_1880.
- L-Arginine + NADPH + O2 => H2O + NADP+ + N-(omega)-Hydroxyarginine in the cytosol. Nitric Oxide Synthase (intermediate forming), encoded by ogc_732.
- Fe2+ [extracellular space] + H+ [extracellular space] => Fe2+ [cytosol] + H+ [cytosol]. Iron (II) transport in via proton symport, encoded by ogc_3540 or ogc_4182 or ogc_18956.
- Reduced FMN + Isethionic acid + O2 => FMN + Glycolaldehyde + H2O + H+ + Sulfite in the cytosol. FMNH2-dependent monooxygenase (EC 1.14.14.5), encoded by ogc_3259 or ogc_5113.
- Reduced FMN + Methanesulfonate + O2 => Formaldehyde + FMN + H2O + H+ + Sulfite in the cytosol. FMNH2-dependent monooxygenase (methanesulfonate) (EC 1.14.14.34, 1.14.14.5, 1.14.14.), encoded by ogc_3259 or ogc_5113.
- Ethanesulfonate + Reduced FMN + O2 => Acetaldehyde + FMN + H2O + H+ + Sulfite in the cytosol. FMNH2-dependent monooxygenase (ethanesulfonate), encoded by ogc_3259 or ogc_5113.
- Butanesulfonate + Reduced FMN + O2 => Butanal + FMN + H2O + H+ + Sulfite in the cytosol. FMNH2-dependent monooxygenase (butanesulfonate) (EC 1.14.14.5), encoded by ogc_3259 or ogc_5113.
- Reduced FMN + O2 + Sulfoacetate => FMN + Glyoxylate + H2O + H+ + Sulfite in the cytosol. FMNH2-dependent monooxygenase (sulfoacetate), encoded by ogc_3259 or ogc_5113.
- Co2+ [cytosol] + H+ [extracellular space] => Co2+ [extracellular space] + H+ [cytosol]. Cobalt (Co+2) transport out via proton antiport, encoded by ogc_3013 or ogc_7145.
- ATP [cytosol] + Cu+ [cytosol] + H2O [cytosol] => ADP [cytosol] + Cu+ [extracellular space] + H+ [cytosol] + Phosphate [cytosol]. Copper (Cu +1) ABC transporter, encoded by ogc_1429 or ogc_1880 or ogc_9245 or ogc_17192.

Genes: ogc_3013, ogc_7145, ogc_1880, ogc_732, ogc_3540, ogc_4182, ogc_18956, ogc_3259, ogc_5113, ogc_1429, ogc_9245, ogc_17192